AGORA2 Actinobacillus pleuropneumoniae serovar 11 str 56153: Vitamin B6 metabolism
Organism: Actinobacillus pleuropneumoniae serovar 11 str 56153
11 reactions and 16 genes.

- D-Erythrose 4-phosphate + Water + Nicotinamide adenine dinucleotide ⇌ 4-Phospho-D-erythronate + 2 proton + Nicotinamide adenine dinucleotide - reduced in the cytosol. Erythrose 4-phosphate dehydrogenase (EC 1.2.1.72), encoded by 754260.3.480.peg.
- Glyceraldehyde 3-phosphate + L-glutamine + D-ribulose 5-phosphate(2-) → L-glutamate + 3 Water + proton + hydrogenphosphate + Pyridoxal 5-phosphate in the cytosol. Pyridoxine biosynthesis glutamine amidotransferase (EC 2.4.2.-), encoded by APPSER11_RS03080 or APPSER11_RS03075.
- L-glutamate + 2-Oxo-3-hydroxy-4-phosphobutanoate ⇌ 2-Oxoglutarate + O-Phospho-4-hydroxy-L-threonine in the cytosol. O-Phospho-4-hydroxy-L-threonine:2-oxoglutarate aminotransferase (EC 2.6.1.52), encoded by 754260.3.772.peg.
- Water + O-Phospho-4-hydroxy-L-threonine → 4-Hydroxy-L-threonine + hydrogenphosphate in the cytosol. 4-Hydroxy-L-threonine synthase (EC 4.2.3.1), encoded by APPSER11_RS08045 or thrC [WP_005598749.1] or DRF63_RS01415 [WP_005596161.1] or APPSER11_RS01415.
- Water + Pyridoxal 5-phosphate → hydrogenphosphate + Pyridoxal in the cytosol. Pyridoxal 5-Phosphate Phosphatase (EC 3.1.3.74), encoded by 754260.3.508_16.peg.
- ATP + Pyridoxal → ADP + proton + Pyridoxal 5-phosphate in the cytosol. Pyridoxal Kinase (EC 2.7.1.35), encoded by 754260.3.1630_11.peg.
- ATP + Pyridoxamine → ADP + proton + Pyridoxamine 5-phosphate in the cytosol. Pyridoxamine Kinase (EC 2.7.1.35), encoded by APPSER11_RS07970 or (APPSER11_RS01310 or thrB [WP_005596106.1]).
- Water + O2 + Pyridoxamine 5-phosphate → Hydrogen peroxide + Ammonium + Pyridoxal 5-phosphate in the cytosol. Pyridoxamine 5-Phosphate Oxidase (EC 1.4.3.5), encoded by APPSER11_RS10665 or pdxH [WP_005599834.1].
- ATP + Pyridoxine → ADP + proton + Pyridoxine 5-phosphate in the cytosol. Pyridoxine Kinase (EC 2.7.1.35), encoded by APPSER11_RS07970 or (APPSER11_RS01310 or thrB [WP_005596106.1]).
- O2 + Pyridoxine 5-phosphate → Hydrogen peroxide + Pyridoxal 5-phosphate in the cytosol. Pyridoxine 5-Phosphate Oxidase (EC 1.4.3.5), encoded by 754260.3.2167.peg.
- Nicotinamide adenine dinucleotide + Pyridoxine 5-phosphate → proton + Nicotinamide adenine dinucleotide - reduced + Pyridoxal 5-phosphate in the cytosol. pyridoxine 5-phosphate oxidase (anaerboic (EC 1.4.3.5), no gene assigned.